lane121s003995_shovill (franciscozorrilla/soil_auxo): Murein Biosynthesis
Organism: an organism or community that the file does not name
10 reactions and 9 genes.
The model file names no subsystems; reactions are grouped by the subsystem or pathway that their identifiers have in BiGG, VMH, KEGG or MetaCyc, so a group may be only a fragment of its pathway.

1. Murein D,D-carboxypeptidase (murein5p3p) (periplasm) (MDDCP5pp), EC 3.4.16.4
   H2O + Two linked disacharide pentapeptide and tripeptide murein units (uncrosslinked, middle of chain) => D-Alanine + Two linked disacharide tetrapeptide and tripeptide murein units (uncrosslinked, middle of chain)  (periplasm)
   Genes: contig00001_141 or contig00011_69 or contig00040_7
   MetaNetX MNXR143209

2. Murein polymerizing transglycosylase (MPTG)
   2 Undecaprenyl-diphospho-N-acetylmuramoyl-(N-acetylglucosamine)-L-ala-D-glu-meso-2,6-diaminopimeloyl-D-ala-D-ala [cytosol] => 2 H+ [cytosol] + Two linked disacharide pentapeptide murein units (uncrosslinked, middle of chain) [periplasm] + 2 Undecaprenyl diphosphate [cytosol]
   Genes: contig00001_622 or contig00002_16 or contig00008_95 or contig00013_66 or contig00020_58 or (contig00002_16 and contig00020_58)
   MetaNetX MNXR143249

3. Murein crosslinking transpeptidase 1A:(A2pm->D-ala) (periplasm) (MCTP1App)
   Two linked disacharide pentapeptide murein units (uncrosslinked, middle of chain) => D-Alanine + Two disacharide linked murein units, pentapeptide crosslinked tetrapeptide (A2pm->D-ala) (middle of chain)  (periplasm)
   MetaNetX MNXR101426

4. Murein D,D-carboxypeptidase (murein5px4p) (periplasm) (MDDCP1pp), EC 3.4.16.4
   H2O + Two disacharide linked murein units, pentapeptide crosslinked tetrapeptide (A2pm->D-ala) (middle of chain) => D-Alanine + Two disacharide linked murein units, tetrapeptide corsslinked tetrapeptide (A2pm->D-ala) (middle of chain)  (periplasm)
   Genes: contig00001_141 or contig00011_69 or contig00040_7
   MetaNetX MNXR143206

5. Murein crosslinking transpeptidase 1B:(A2pm->A2pm) (periplasm) (MCTP1Bpp)
   Two linked disacharide pentapeptide murein units (uncrosslinked, middle of chain) => D-Alanyl-D-alanine + Two disacharide linked murein units, pentapeptide corsslinked tripeptide (A2pm->A2pm) (middle of chain)  (periplasm)
   MetaNetX MNXR143204

6. Murein D,D-carboxypeptidase (murein5p5p) (periplasm) (MDDCP3pp), EC 3.4.16.4
   H2O + Two linked disacharide pentapeptide murein units (uncrosslinked, middle of chain) => D-Alanine + Two linked disacharide pentapeptide and tetrapeptide murein units (uncrosslinked, middle of chain)  (periplasm)
   Genes: contig00001_141 or contig00011_69 or contig00040_7
   MetaNetX MNXR101431

7. Murein D,D-carboxypeptidase (murein5p4p) (periplasm) (MDDCP4pp), EC 3.4.16.4
   H2O + Two linked disacharide pentapeptide and tetrapeptide murein units (uncrosslinked, middle of chain) => D-Alanine + Two linked disacharide tetrapeptide murein units (uncrosslinked, middle of chain)  (periplasm)
   Genes: contig00001_141 or contig00011_69 or contig00040_7
   MetaNetX MNXR143208

8. Murein polymerizing transglycosylase 2 (three linked units) (MPTG2)
   Two linked disacharide pentapeptide murein units (uncrosslinked, middle of chain) [periplasm] + Undecaprenyl-diphospho-N-acetylmuramoyl-(N-acetylglucosamine)-L-ala-D-glu-meso-2,6-diaminopimeloyl-D-ala-D-ala [cytosol] => H+ [cytosol] + Three linked disacharide pentapeptide murein units (uncrosslinked, middle of chain) [periplasm] + Undecaprenyl diphosphate [cytosol]
   Genes: contig00002_16 or contig00020_58 or contig00029_33 or (contig00002_16 and contig00020_58)
   MetaNetX MNXR143250

9. Murein crosslinking transpeptidase 1A:(A2pm->D-ala) (periplasm) (MCTP2App)
   Three linked disacharide pentapeptide murein units (uncrosslinked, middle of chain) => 2 D-Alanine + Three disacharide linked murein units (pentapeptide crosslinked tetrapeptide (A2pm->D-ala) tetrapeptide corsslinked tetrapeptide (A2pm->D-ala)) (middle of chain)  (periplasm)
   MetaNetX MNXR143205

10. Murein D,D-carboxypeptidase (murein5px4px4p) (periplasm) (MDDCP2pp), EC 3.4.16.4
   H2O + Three disacharide linked murein units (pentapeptide crosslinked tetrapeptide (A2pm->D-ala) tetrapeptide corsslinked tetrapeptide (A2pm->D-ala)) (middle of chain) => D-Alanine + Three disacharide linked murein units (tetrapeptide crosslinked tetrapeptide (A2pm->D-ala) & tetrapeptide corsslinked tetrapeptide (A2pm->D-ala)) (middle of chain)  (periplasm)
   Genes: contig00001_141 or contig00011_69 or contig00040_7
   MetaNetX MNXR143207